Glycine, serine, alanine, and threonine metabolism in Klebsiella oxytoca 10 5248
Subsystem of AGORA2 Klebsiella oxytoca 10 5248, a genome-scale metabolic model of Klebsiella oxytoca 10 5248, version 2.01. It holds 24 reactions and 37 genes.
Reactions are grouped by the subsystem they have in other AGORA2 strains.

reaction | equation | compartment | EC | gene rule | PMID
Aminoacetone:Oxygen Oxidoreductase (Deaminating) (Flavin-Containing) | ammonioacetone + H2O + O2 => Hydrogen peroxide + methylglyoxal + Ammonium | cytoplasm | 1.4.3.21, 1.4.3.4, 1.4.3.6 | HMPREF9692_RS11850 | -
aspartate kinase, irreversible | L-aspartate + ATP => 4-Phospho-L-aspartate + ADP | cytoplasm | - | 883123.3.267.peg or 883123.3.796.peg or 883123.3.884.peg | -
aspartate-semialdehyde dehydrogenase | L-Aspartate 4-semialdehyde + NADP+ + phosphate <=> 4-Phospho-L-aspartate + H+ + NADPH | cytoplasm | 1.2.1.11 | 883123.3.1457_2.peg or 883123.3.2674_2.peg or 883123.3.3757_2.peg | -
Choline sulfate sulfohydrolase | Choline sulfate + H2O => Choline + H+ + sulfate | cytoplasm | 3.1.6.6 | HMPREF9692_RS24145 or HMPREF9692_RS24895 | -
choline dehydrogenase | Choline + NAD+ => betaine aldehyde + H+ + NADH | cytoplasm | 1.1.1.-, 1.1.1.1 | HMPREF9692_RS16615 | -
betaine-aldehyde dehydrogenase | betaine aldehyde + H2O + NAD+ => glycine betaine + 2 H+ + NADH | cytoplasm | 1.2.1.8 | HMPREF9692_RS16610 | -
betaine-aldehyde dehydrogenase | betaine aldehyde + H2O + NADP+ => glycine betaine + 2 H+ + NADPH | cytoplasm | 1.2.1.8 | HMPREF9692_RS16610 | -
homoserine dehydrogenase (NADH) | L-homoserine + NAD+ <=> L-Aspartate 4-semialdehyde + H+ + NADH | cytoplasm | 1.1.1.3 | 883123.3.267_1.peg or 883123.3.884_1.peg | -
homoserine dehydrogenase (NADPH) | L-homoserine + NADP+ <=> L-Aspartate 4-semialdehyde + H+ + NADPH | cytoplasm | 1.1.1.3 | 883123.3.267.peg or 883123.3.884.peg | -
homoserine kinase | ATP + L-homoserine => ADP + H+ + O-phosphonato-L-homoserine(2-) | cytoplasm | 2.7.1.39 | 883123.3.266_6.peg | -
Threonine Synthase | H2O + O-phosphonato-L-homoserine(2-) => phosphate + L-threonine | cytoplasm | 4.2.3.1 | 883123.3.265.peg | -
Threonine aldolase | L-threonine => Acetaldehyde + Glycine | cytoplasm | - | 883123.3.4588.peg | -
glycine-cleavage complex | Glycine + H+ + Lipoylprotein => S-Aminomethyldihydrolipoylprotein + CO2 | cytoplasm | 1.4.4.2 | HMPREF9692_RS01900 | -
glycine cleavage complex | S-Aminomethyldihydrolipoylprotein + 5,6,7,8-Tetrahydrofolate => Dihydrolipolprotein + 5,10-Methylenetetrahydrofolate + Ammonium | cytoplasm | 2.1.2.10 | HMPREF9692_RS01890 and HMPREF9692_RS01895 | -
glycine-cleavage complex | Dihydrolipolprotein + NAD+ => H+ + Lipoylprotein + NADH | cytoplasm | 1.8.1.4 | HMPREF9692_RS21355 or HMPREF9692_RS19680 or (HMPREF9692_RS01895 and HMPREF9692_RS01900) or (unknown gene and HMPREF9692_RS01895 and unknown gene) | -
Glycine Hydroxymethyltransferase, Reversible | L-serine + 5,6,7,8-Tetrahydrofolate <=> Glycine + H2O + 5,10-Methylenetetrahydrofolate | cytoplasm | 2.1.2.1 | 883123.3.2462.peg | -
glycine C-acetyltransferase irreversible | Acetyl-CoA + Glycine => L-2-amino-3-oxobutanoic acid + CoA | cytoplasm | - | 883123.3.1266_4.peg | -
L-threonine dehydrogenase | NAD+ + L-threonine => L-2-amino-3-oxobutanoic acid + H+ + NADH | cytoplasm | 1.1.1.103 | 883123.3.1267.peg | -
L-Threonine Deaminase | L-threonine => 2-Oxobutanoate + Ammonium | cytoplasm | 4.3.1.19 | 883123.3.1060_3.peg | -
3-Phospho-D-glycerateNAD+ 2-oxidoreductase | 3-Phospho-D-glycerate + NAD+ <=> 3-phosphonatooxypyruvate(3-) + H+ + NADH | cytoplasm | 1.1.1.95 | 883123.3.1393.peg or 883123.3.1956.peg or 883123.3.2390.peg or 883123.3.3712.peg or 883123.3.4926.peg or 883123.3.4927.peg | -
Phosphoserine Transaminase | 3-phosphonatooxypyruvate(3-) + L-glutamate => 2-Oxoglutarate + O-Phospho-L-serine | cytoplasm | 2.6.1.52 | 883123.3.4545_2.peg | -
Phosphoserine Phosphatase (L-Serine) | H2O + O-Phospho-L-serine => phosphate + L-serine | cytoplasm | 3.1.3.3 | 883123.3.2453_6.peg or 883123.3.282_4.peg or 883123.3.5398_4.peg | -
serine-pyruvate aminotransferase | Pyruvate + L-serine <=> L-alanine + 3-hydroxypyruvate | cytoplasm | 2.6.1.51 | HMPREF9692_RS13850 and HMPREF9692_RS13850 | -
d_Serine deaminase | D-serine => Ammonium + Pyruvate | cytoplasm | 4.3.1.18 | HMPREF9692_RS24915 | -